Peptide metabolism in Helicobacter pylori HP260AFi
Subsystem of AGORA2 Helicobacter pylori HP260AFi, a genome-scale metabolic model of Helicobacter pylori HP260AFi, version 2.01. It holds 18 reactions and 3 genes.
Reactions are grouped by the subsystem they have in other AGORA2 strains.

1. Hydrolysis of L-alanyl-L-aspartate (ALAASP1c), EC 3.4.11.23
   L-alanyl-L-aspartate + Water <-> L-alanine + L-aspartate  (cytoplasm)
   Genes: HMPREF1448_RS03020 or WP_001951824.1 or HMPREF1448_RS05245

2. Hydrolysis of L-alanyl-L-glutamine (ALAGLN1c), EC 3.4.11.23
   L-alanyl-L-glutamine + Water <-> L-alanine + L-glutamine  (cytoplasm)
   Genes: WP_001951824.1 or HMPREF1448_RS03020 or HMPREF1448_RS05245

3. Hydrolysis of L-alanyl-L-glutamate (ALAGLU1c), EC 3.4.11.23
   L-alanyl-L-glutamate + Water <-> L-alanine + L-glutamate  (cytoplasm)
   Genes: HMPREF1448_RS03020 or WP_001951824.1 or HMPREF1448_RS05245

4. Hydrolysis of L-alanylglycine (ALAGLY1c), EC 3.4.11.23
   L-alanylglycine + Water <-> L-alanine + Glycine  (cytoplasm)
   Genes: WP_001951824.1 or HMPREF1448_RS03020 or HMPREF1448_RS05245

5. Hydrolysis of L-alanyl-L-histidine (ALAHIS1c), EC 3.4.11.23
   L-alanyl-L-histidine + Water <-> L-alanine + L-histidine  (cytoplasm)
   Genes: WP_001951824.1 or HMPREF1448_RS03020 or HMPREF1448_RS05245

6. Hydrolysis of L-alanyl-L-leucine (ALALEU1c), EC 3.4.11.23
   L-alanyl-L-leucine + Water <-> L-alanine + L-leucine  (cytoplasm)
   Genes: HMPREF1448_RS03020 or WP_001951824.1 or HMPREF1448_RS05245

7. Hydrolysis of L-alanyl-L-threonine (ALATHR1c), EC 3.4.11.23
   L-alanyl-L-threonine + Water <-> L-alanine + L-threonine  (cytoplasm)
   Genes: HMPREF1448_RS03020 or WP_001951824.1 or HMPREF1448_RS05245

8. Hydrolysis of L-methionyl-L-alanine (METALA1c), EC 3.4.11.23
   Water + L-methionyl-L-alanine <-> L-alanine + L-methionine  (cytoplasm)
   Genes: WP_001951824.1 or HMPREF1448_RS03020 or HMPREF1448_RS05245

9. Hydrolysis of Glycyl-L-methionine (GLYMET1c), EC 3.4.11.23
   Glycyl-L-methionine + Water <-> Glycine + L-methionine  (cytoplasm)
   Genes: HMPREF1448_RS03020 or WP_001951824.1 or HMPREF1448_RS05245

10. Hydrolysis of Glycyl-L-asparagine (GLYASN1c), EC 3.4.11.23
   Glycyl-L-asparagine + Water <-> L-asparagine + Glycine  (cytoplasm)
   Genes: WP_001951824.1 or HMPREF1448_RS03020 or HMPREF1448_RS05245

11. Hydrolysis of Glycyl-L-aspartate (GLYASP1c), EC 3.4.11.23
   Glycyl-L-aspartate + Water <-> L-aspartate + Glycine  (cytoplasm)
   Genes: WP_001951824.1 or HMPREF1448_RS03020 or HMPREF1448_RS05245

12. Hydrolysis of Glycyl-L-glutamine (GLYGLN1c), EC 3.4.11.23
   Glycyl-L-glutamine + Water <-> L-glutamine + Glycine  (cytoplasm)
   Genes: WP_001951824.1 or HMPREF1448_RS03020 or HMPREF1448_RS05245

13. Hydrolysis of Glycyl-L-glutamate (GLYGLU1c), EC 3.4.11.23
   Glycyl-L-glutamate + Water <-> L-glutamate + Glycine  (cytoplasm)
   Genes: WP_001951824.1 or HMPREF1448_RS03020 or HMPREF1448_RS05245

14. Hydrolysis of Glycylleucine (GLYLEUHYDROc), EC 3.4.11.2
   Glycylleucine + Water <-> Glycine + L-leucine  (cytoplasm)
   Genes: WP_001951824.1 or HMPREF1448_RS03020 or HMPREF1448_RS05245

15. Hydrolysis of Glycylphenylalanine (GLYPHEHYc), EC 3.4.11.2
   Glycylphenylalanine + Water <-> Glycine + L-phenylalanine  (cytoplasm)
   Genes: WP_001951824.1 or HMPREF1448_RS03020 or HMPREF1448_RS05245

16. Hydrolysis of Prolylglycine (GLYPROPRO1c), EC 3.4.13.18
   Glycylproline + Water <-> Glycine + L-proline  (cytoplasm)
   Genes: WP_001951824.1 or HMPREF1448_RS03020 or HMPREF1448_RS05245

17. Hydrolysis of Glycyl-L-tyrosine (GLYTYR1c), EC 3.4.11.23
   Glycyl-L-tyrosine + Water <-> Glycine + L-tyrosine  (cytoplasm)
   Genes: WP_001951824.1 or HMPREF1448_RS03020 or HMPREF1448_RS05245

18. Gly-Cys aminopeptidase (AMPTASEGC)
   Gly-Cys + Water -> L-cysteine + Glycine  (cytoplasm)
   Genes: WP_001951824.1 or HMPREF1448_RS03020 or HMPREF1448_RS05245